Pathway: Cysteine and methionine metabolism - Acetobacter pasteurianus IFO 3283-32
KEGG pathway apz00270
Organism: Acetobacter pasteurianus IFO 3283-32 (Prokaryotes > Bacteria > Alphaproteobacteria > Acetobacter)
Derived from the reference map by orthology, which does not show that the pathway is active here.
Class: Metabolism > Amino acid metabolism

Cysteine biosynthesis, serine => cysteine (module M00021, complete in this genome):
Step 1: L-Serine <=> O-Acetyl-L-serine. L-Serine + Acetyl-CoA <=> O-Acetyl-L-serine + CoA (R00586, EC 2.3.1.30). Catalysed by serine O-acetyltransferase: APA32_17720.
Step 2: O-Acetyl-L-serine + Hydrogen sulfide => L-Cysteine. O-Acetyl-L-serine + Hydrogen sulfide <=> L-Cysteine + Acetate (R00897, EC 2.5.1.47). Catalysed by cysteine synthase: APA32_22700, APA32_07480.

Methionine salvage pathway (module M00034, partly present):
Step 1: L-Methionine => S-Adenosyl-L-methionine. Orthophosphate + Diphosphate + S-Adenosyl-L-methionine <=> ATP + L-Methionine + H2O (R00177, EC 2.5.1.6). Catalysed by S-adenosylmethionine synthetase: APA32_02930.
Step 2: S-Adenosyl-L-methionine => S-Adenosylmethioninamine. S-Adenosyl-L-methionine + H+ <=> S-Adenosylmethioninamine + CO2 (R00178, EC 4.1.1.50). Catalysed by S-adenosylmethionine decarboxylase: APA32_24260.
Step 3: S-Adenosylmethioninamine => 5'-Methylthioadenosine. S-Adenosylmethioninamine + Putrescine <=> 5'-Methylthioadenosine + Spermidine (R01920, EC 2.5.1.16). Catalysed by spermidine synthase: APA32_24250.
Step 4: 5'-Methylthioadenosine => 5-Methylthio-D-ribose. 5'-Methylthioadenosine + H2O <=> Adenine + 5-Methylthio-D-ribose (R01401, EC 3.2.2.9). Catalysed by adenosylhomocysteine nucleosidase: APA32_01940.
Step 5: 5-Methylthio-D-ribose => S-Methyl-5-thio-D-ribose 1-phosphate. Reaction R04143. No gene is listed for this step.
* Alternative to steps 4-5: 5'-Methylthioadenosine => S-Methyl-5-thio-D-ribose 1-phosphate. 5'-Methylthioadenosine + Orthophosphate <=> Adenine + S-Methyl-5-thio-D-ribose 1-phosphate (R01402, EC 2.4.2.28). Catalysed by 5'-methylthioadenosine phosphorylase: APA32_08090; purine-nucleoside/S-methyl-5'-thioadenosine phosphorylase / adenosine deaminase: APA32_23010.
Step 6: S-Methyl-5-thio-D-ribose 1-phosphate <=> S-Methyl-5-thio-D-ribulose 1-phosphate (R04420, EC 5.3.1.23). Catalysed by methylthioribose-1-phosphate isomerase: APA32_22670.
Step 7: S-Methyl-5-thio-D-ribulose 1-phosphate => 2,3-Diketo-5-methylthiopentyl-1-phosphate. S-Methyl-5-thio-D-ribulose 1-phosphate <=> 2,3-Diketo-5-methylthiopentyl-1-phosphate + H2O (R07392, EC 4.2.1.109). Catalysed by methylthioribulose-1-phosphate dehydratase: APA32_07340.
Step 8: 2,3-Diketo-5-methylthiopentyl-1-phosphate => 2-Hydroxy-3-keto-5-methylthiopentenyl-1-phosphate. Reaction R07393. No gene is listed for this step.
Step 9: 2-Hydroxy-3-keto-5-methylthiopentenyl-1-phosphate => 1,2-Dihydroxy-5-(methylthio)pent-1-en-3-one. Reaction R07394. No gene is listed for this step.
* Alternative to steps 8-9: 2,3-Diketo-5-methylthiopentyl-1-phosphate => 1,2-Dihydroxy-5-(methylthio)pent-1-en-3-one. 2,3-Diketo-5-methylthiopentyl-1-phosphate + H2O <=> 1,2-Dihydroxy-5-(methylthio)pent-1-en-3-one + Orthophosphate (R07395, EC 3.1.3.77). Catalysed by enolase-phosphatase E1: APA32_07360.
Step 10: 1,2-Dihydroxy-5-(methylthio)pent-1-en-3-one => 4-Methylthio-2-oxobutanoic acid. 1,2-Dihydroxy-5-(methylthio)pent-1-en-3-one + Oxygen <=> 4-Methylthio-2-oxobutanoic acid + Formate (R07364, EC 1.13.11.54). Catalysed by 1,2-dihydroxy-3-keto-5-methylthiopentene dioxygenase: APA32_07350.
Step 11: 4-Methylthio-2-oxobutanoic acid => L-Methionine. Reaction R07396 or R12507. No gene is listed for this step.

Methionine biosynthesis, aspartate => homoserine => methionine (module M00017, partly present):
Step 1: L-Aspartate => 4-Phospho-L-aspartate. ATP + L-Aspartate <=> ADP + 4-Phospho-L-aspartate (R00480, EC 2.7.2.4). Catalysed by aspartate kinase: APA32_11270.
Step 2: 4-Phospho-L-aspartate => L-Aspartate 4-semialdehyde. L-Aspartate 4-semialdehyde + Orthophosphate + NADP+ <=> 4-Phospho-L-aspartate + NADPH + H+ (R02291, EC 1.2.1.11). Catalysed by aspartate-semialdehyde dehydrogenase: APA32_00300.
Step 3: L-Aspartate 4-semialdehyde <=> L-Homoserine. L-Homoserine + NAD+ <=> L-Aspartate 4-semialdehyde + NADH + H+ (R01773, EC 1.1.1.3). Catalysed by homoserine dehydrogenase: APA32_21340. Alternatively: L-Homoserine + NADP+ <=> L-Aspartate 4-semialdehyde + NADPH + H+ (R01775, EC 1.1.1.3). Catalysed by homoserine dehydrogenase: APA32_21340.
Step 4: L-Homoserine <=> O-Succinyl-L-homoserine. Succinyl-CoA + L-Homoserine <=> CoA + O-Succinyl-L-homoserine (R01777, EC 2.3.1.46). Catalysed by homoserine O-acetyltransferase/O-succinyltransferase: APA32_06370.
Step 5: O-Succinyl-L-homoserine => L-Cystathionine. Reaction R03260. No gene is listed for this step.
Step 6: From the product of step 3: L-Homoserine => O-Phospho-L-homoserine. Reaction R01771. No gene is listed for this step.
Step 7: O-Phospho-L-homoserine => L-Cystathionine. Reaction R13363. No gene is listed for this step.
Step 8: L-Cystathionine => L-Homocysteine. L-Cystathionine + H2O <=> L-Homocysteine + Ammonia + Pyruvate (R01286, EC 4.4.1.13). Catalysed by cysteine-S-conjugate beta-lyase: APA32_11930.
Step 9: L-Homocysteine => L-Methionine. 5-Methyltetrahydrofolate + L-Homocysteine <=> Tetrahydrofolate + L-Methionine (R00946, EC 2.1.1.13). Catalysed by 5-methyltetrahydrofolate--homocysteine methyltransferase: APA32_24490. Alternatively: 5-Methyltetrahydropteroyltri-L-glutamate + L-Homocysteine <=> Tetrahydropteroyltri-L-glutamate + L-Methionine (R04405, EC 2.1.1.14). Catalysed by 5-methyltetrahydropteroyltriglutamate--homocysteine methyltransferase: APA32_42270.

Further reactions:
* S-Adenosyl-L-homocysteine => S-Ribosyl-L-homocysteine. S-Adenosyl-L-homocysteine + H2O <=> S-Ribosyl-L-homocysteine + Adenine (R00194, EC 3.2.2.9). Catalysed by adenosylhomocysteine nucleosidase: APA32_01940.
* S-Adenosyl-L-homocysteine => L-Homocysteine. S-Adenosyl-L-homocysteine + H2O <=> Adenosine + L-Homocysteine (R00192, EC 3.13.2.1). Catalysed by adenosylhomocysteinase: APA32_07710.
* 1,2-Dihydroxy-5-(methylthio)pent-1-en-3-one => 3-(Methylthio)propanoate. 1,2-Dihydroxy-5-(methylthio)pent-1-en-3-one + Oxygen <=> 3-(Methylthio)propanoate + Formate + CO (R07363, EC 1.13.11.53). Catalysed by 1,2-dihydroxy-3-keto-5-methylthiopentene dioxygenase: APA32_07350.
* L-Homoserine => O-Acetyl-L-homoserine. Acetyl-CoA + L-Homoserine <=> CoA + O-Acetyl-L-homoserine (R01776, EC 2.3.1.31). Catalysed by homoserine O-acetyltransferase/O-succinyltransferase: APA32_06370.
* 2-Oxobutanoate <=> (S)-2-Aminobutanoate. (S)-2-Aminobutanoate + 2-Oxoglutarate <=> 2-Oxobutanoate + L-Glutamate (R10991, EC 2.6.1.42). Catalysed by branched-chain amino acid aminotransferase: APA32_19460, APA32_21420.
* (S)-2-Aminobutanoate => gamma-L-Glutamyl-L-2-aminobutyrate. ATP + L-Glutamate + (S)-2-Aminobutanoate <=> ADP + Orthophosphate + gamma-L-Glutamyl-L-2-aminobutyrate (R10993, EC 6.3.2.2). Catalysed by glutamate---cysteine ligase: APA32_17270.
* gamma-L-Glutamyl-L-2-aminobutyrate => Ophthalmate. ATP + gamma-L-Glutamyl-L-2-aminobutyrate + Glycine <=> ADP + Orthophosphate + Ophthalmate (R10994, EC 6.3.2.3). Catalysed by glutathione synthase: APA32_16860.
* O-Succinyl-L-homoserine => L-Homocysteine. O-Succinyl-L-homoserine + Hydrogen sulfide <=> L-Homocysteine + Succinate (R01288, EC 2.5.1.-). Catalysed by O-succinylhomoserine sulfhydrylase: APA32_18390.
* L-Cysteine <=> Pyruvate. L-Cysteine + H2O <=> Hydrogen sulfide + Pyruvate + Ammonia (R00782, EC 4.4.1.13). Catalysed by cysteine-S-conjugate beta-lyase: APA32_11930.
* 3-Sulfino-L-alanine <=> L-Alanine + Sulfur dioxide (R00863, EC 4.1.1.12). Catalysed by aspartate 4-decarboxylase: APA32_15490, APA32_04430.
* 3-Sulfino-L-alanine => 3-Sulfinylpyruvate. 3-Sulfino-L-alanine + 2-Oxoglutarate <=> 3-Sulfinylpyruvate + L-Glutamate (R02619, EC 2.6.1.1). Catalysed by aspartate aminotransferase: APA32_19530, APA32_19540, APA32_20750.
* Mercaptopyruvate => Pyruvate. Mercaptopyruvate + Thioredoxin <=> Hydrogen sulfide + Pyruvate + Thioredoxin disulfide (R03105, EC 2.8.1.2). Catalysed by thiosulfate/3-mercaptopyruvate sulfurtransferase: APA32_11940, APA32_03780.
* L-Cysteine <=> Mercaptopyruvate. L-Cysteine + 2-Oxoglutarate <=> Mercaptopyruvate + Glutamate (R00896, EC 2.6.1.1). Catalysed by aspartate aminotransferase: APA32_19530, APA32_19540, APA32_20750.
* L-Cysteate <=> 3-Sulfopyruvate. L-Cysteate + 2-Oxoglutarate <=> 3-Sulfopyruvate + L-Glutamate (R02433, EC 2.6.1.1). Catalysed by aspartate aminotransferase: APA32_19530, APA32_19540, APA32_20750.
* L-Cystine => Thiocysteine. L-Cystine + H2O <=> Pyruvate + Ammonia + Thiocysteine (R02408, EC 4.4.1.13). Catalysed by cysteine-S-conjugate beta-lyase: APA32_11930.
* O-Phospho-L-serine <=> 3-Phosphonooxypyruvate. O-Phospho-L-serine + 2-Oxoglutarate <=> 3-Phosphonooxypyruvate + L-Glutamate (R04173, EC 2.6.1.52). Catalysed by phosphoserine aminotransferase: APA32_00230.
* 3-Phosphonooxypyruvate <=> 3-Phospho-D-glycerate. 3-Phospho-D-glycerate + NAD+ <=> 3-Phosphonooxypyruvate + NADH + H+ (R01513, EC 1.1.1.95). Catalysed by D-3-phosphoglycerate dehydrogenase / 2-oxoglutarate reductase: APA32_11910.
* O-Phospho-L-serine => L-Cysteine. O-Phospho-L-serine + Hydrogen sulfide <=> L-Cysteine + Orthophosphate (R07274, EC 2.5.1.47). Catalysed by cysteine synthase: APA32_22700, APA32_07480.

Modules complete in this genome:
* Cysteine biosynthesis, serine => cysteine (M00021)
